One subsystem of 997890.6 (emmamglass/PATHGENN), a genome-scale metabolic model of Bacteroides uniformis CL03T12C37: 8 reactions and 17 genes.
The model file names no subsystems; reactions are grouped by the subsystem or pathway that their identifiers have in BiGG, VMH, KEGG or MetaCyc, so a group may be only a fragment of its pathway.
Gene identifiers with a prefix, such as myl:C3E77_01360, appear to be sequence matches in KEGG and can belong to other species.

1. Hexokinase, EC 2.7.1.1, 2.7.1.2
   ATP + D-Glucose <-> ADP + H+ + D-glucose-6-phosphate  (cytosol)
   Genes: myl:C3E77_01360 or bun:Bun01g_37250 or bun:Bun01g_02820 or bun:Bun01g_15990 or bun:Bun01g_00750 or vir:X953_09880

2. 1D-myo-inositol-3-phosphate lyase (isomerizing), EC 5.5.1.4
   6-O-phosphonato-alpha-D-glucopyranose -> Inositol 3-phosphate  (cytosol)
   Genes: bun:Bun01g_20990

3. Myo-Inositol-1(Or 4)-Monophosphatase, EC 3.1.3.25
   H2O + Inositol 3-phosphate -> Phosphate + L-Inositol  (cytosol)
   Genes: bun:Bun01g_05200

4. myo-Inositol:NAD+ 2-oxidoreductase, EC 1.1.1.18
   NAD + L-Inositol <-> 2-Inosose + NADH + H+  (cytosol)
   Genes: muh:HYN43_022425 or lrz:BJI69_10870 or run:DR864_20120

5. Dttp:Alpha-D-Glucose-1-Phosphate Thymidylyltransferase, EC 2.7.7.24
   Glucose-1-phosphate + TTP <-> PPi + dTDPglucose  (cytosol)
   Genes: bun:Bun01g_37310

6. Dtdp-Glucose 4,6-Dehydratase, EC 4.2.1.46
   dTDPglucose -> dTDP-4-oxo-6-deoxy-D-glucose + H2O  (cytosol)
   Genes: bun:Bun01g_37300 or fsu:Fisuc_0990

7. dTDP-4-dehydro-6-deoxy-D-glucose 3,5-epimerase, EC 5.1.3.13
   dTDP-4-oxo-6-deoxy-D-glucose <-> dTDP-4-oxo-L-rhamnose  (cytosol)
   Genes: bun:Bun01g_27770

8. Dtdp-4-Dehydrorhamnose Reductase, EC 1.1.1.133
   dTDP-4-oxo-L-rhamnose + NADPH + H+ <-> dTDP-rhamnose + NADP  (cytosol)
   Genes: bun:Bun01g_26930 or bun:Bun01g_18880

Subsystem: Streptomycin biosynthesis